Folate biosynthesis in an organism or community that the file does not name
Subsystem of P3_H7 (Mvgnu/glyclact), a genome-scale metabolic model of an organism or community that the file does not name. It holds 3 reactions and 2 genes.
The model file names no subsystems; reactions are grouped by the subsystem or pathway that their identifiers have in BiGG, VMH, KEGG or MetaCyc, so a group may be only a fragment of its pathway.

- Dihydroneopterin -> 2 Amino 4 hydroxy 6 hydroxymethyl 7 8 dihydropteridine + Glycolaldehyde in the cytosol. Dihydroneopterin aldolase, encoded by NDCMDGGI_00187.
- 2 Amino 4 hydroxy 6 hydroxymethyl 7 8 dihydropteridine + 4-Aminobenzoate -> Dihydropteroate + H2O in the cytosol. Dihydropteroate synthase, encoded by NDCMDGGI_00186.
- Folate + 2 H+ + 2 NADH -> 2 NAD+ + 5,6,7,8-Tetrahydrofolate in the cytosol. 5,6,7,8-Tetrahydrofolate:NAD+ oxidoreductase (EC 1.5.1.3), no gene assigned.

Genes: NDCMDGGI_00187, NDCMDGGI_00186